Metabolic pathways - Bacillus anthracis A0248 (part 6 of 8)
KEGG pathway bai01100
Organism: Bacillus anthracis A0248 (Prokaryotes > Bacteria > Bacilli > Bacillus)
The steps and any description are KEGG's general ones. This genome's genes are matched to them by orthology.

[Further reactions]
  Pyridoxine <=> Pyridoxine phosphate. ATP + Pyridoxine <=> ADP + Pyridoxine phosphate (R01909, EC 2.7.1.35). Catalysed by pyridoxine kinase: thiD2 (BAA_5692).
  Glycine <=> L-2-Amino-3-oxobutanoic acid. Acetyl-CoA + Glycine <=> CoA + L-2-Amino-3-oxobutanoic acid (R00371, EC 2.3.1.29). Catalysed by glycine C-acetyltransferase: BAA_0702.
  Ammonia <=> Hydroxylamine. Ammonia + NAD+ + H2O <=> Hydroxylamine + NADH + H+ (R00143, EC 1.7.99.1). Catalysed by hydroxylamine reductase: BAA_3530.
  L-Aspartate <=> D-Aspartate (R00491, EC 5.1.1.13). Catalysed by aspartate racemase: BAA_2705.
  Acetate <=> Acetyl adenylate. ATP + Acetate <=> Diphosphate + Acetyl adenylate (R00316, EC 6.2.1.1). Catalysed by acetyl-CoA synthetase: BAA_2612, BAA_4907, acsA.
  Acetyl adenylate <=> Acetyl-CoA. Acetyl adenylate + CoA <=> AMP + Acetyl-CoA (R00236, EC 6.2.1.1). Catalysed by acetyl-CoA synthetase: BAA_2612, BAA_4907, acsA.
  Acetaldehyde <=> Acetate. Acetaldehyde + NAD+ + H2O <=> Acetate + NADH + H+ (R00710, EC 1.2.1.3). Catalysed by aldehyde dehydrogenase (NAD+): BAA_1364, BAA_2893, dhaS.
  Acetaldehyde <=> Phosphonoacetaldehyde. Phosphonoacetaldehyde + H2O <=> Acetaldehyde + Orthophosphate (R00747, EC 3.11.1.1). Catalysed by phosphonoacetaldehyde hydrolase: phnX (BAA_1407).
  Pyruvate <=> (R)-Lactate. (R)-Lactate + 2 Ferricytochrome c <=> Pyruvate + 2 Ferrocytochrome c + 2 H+ (R00197, EC 1.1.2.4). Catalysed by D-lactate dehydrogenase (cytochrome): BAA_3604.
  Pyruvate <=> Acetyl-CoA. Acetyl-CoA + Formate <=> CoA + Pyruvate (R00212, EC 2.3.1.54). Catalysed by formate C-acetyltransferase: pfl (BAA_0570).
  Pyruvate <=> (S)-Lactate. (S)-Lactate + NAD+ <=> Pyruvate + NADH + H+ (R00703, EC 1.1.1.27). Catalysed by L-lactate dehydrogenase: ldh1 (BAA_1993), ldh2 (BAA_5136), ldh3 (BAA_5272).
  Pyruvate <=> L-Cysteine. L-Cysteine + H2O <=> Hydrogen sulfide + Pyruvate + Ammonia (R00782, EC 4.4.1.1, 4.4.1.13). Catalysed by cysteine-S-conjugate beta-lyase: BAA_4500; cysteine-S-conjugate beta-lyase: BAA_5174; cystathionine gamma-lyase / homocysteine desulfhydrase: BAA_4620.
  L-Cystine <=> Thiocysteine. L-Cystine + H2O <=> Pyruvate + Ammonia + Thiocysteine (R02408, EC 4.4.1.1, 4.4.1.13). Catalysed by cysteine-S-conjugate beta-lyase: BAA_4500; cysteine-S-conjugate beta-lyase: BAA_5174; cystathionine gamma-lyase / homocysteine desulfhydrase: BAA_4620.
  L-Cysteate <=> 3-Sulfopyruvate. L-Cysteate + 2-Oxoglutarate <=> 3-Sulfopyruvate + L-Glutamate (R02433, EC 2.6.1.1). Catalysed by aspartate aminotransferase: aspB.
  Pyruvate <=> D-Alanine. D-Alanine + 2-Oxoglutarate <=> Pyruvate + D-Glutamate (R01148, EC 2.6.1.21). Catalysed by D-alanine transaminase: dat1, dat2.
  D-Alanine <=> D-Alanyl-D-alanine. ATP + 2 D-Alanine <=> ADP + Orthophosphate + D-Alanyl-D-alanine (R01150, EC 6.3.2.4). Catalysed by D-alanine-D-alanine ligase: ddlB (BAA_2673).
  D-Alanine <=> O-D-Alanyl-poly(ribitol phosphate). ATP + D-Alanine + Poly(ribitol phosphate) <=> AMP + Diphosphate + O-D-Alanyl-poly(ribitol phosphate) (R02718, EC 6.1.1.13). Catalysed by D-alanine--poly(phosphoribitol) ligase subunit 1: dltA (BAA_1458); D-alanine--poly(phosphoribitol) ligase subunit 2: dltC (BAA_1456).
  Pyruvate <=> D-Alanine. D-Amino acid + Pyruvate <=> 2-Oxo acid + D-Alanine (R01344, EC 2.6.1.21). Catalysed by D-alanine transaminase: dat1, dat2.
  Pyruvate <=> Mercaptopyruvate. Mercaptopyruvate + Thioredoxin <=> Hydrogen sulfide + Pyruvate + Thioredoxin disulfide (R03105, EC 2.8.1.2). Catalysed by thiosulfate/3-mercaptopyruvate sulfurtransferase: BAA_1668.
  L-Cysteine <=> D-Cysteine (R00903, EC 5.1.1.10). Catalysed by amino-acid racemase: BAA_2285, BAA_5018.
  D-Cysteine <=> Pyruvate. D-Cysteine + H2O <=> Hydrogen sulfide + Ammonia + Pyruvate (R01874, EC 4.4.1.15). Catalysed by D-cysteine desulfhydrase: BAA_3282.
  3-Sulfinylpyruvate <=> 3-Sulfino-L-alanine. 3-Sulfino-L-alanine + 2-Oxoglutarate <=> 3-Sulfinylpyruvate + L-Glutamate (R02619, EC 2.6.1.1). Catalysed by aspartate aminotransferase: aspB.
  L-Cysteine + [Enzyme]-cysteine <=> [Enzyme]-S-sulfanylcysteine. [Enzyme]-cysteine + L-Cysteine <=> [Enzyme]-S-sulfanylcysteine + L-Alanine (R07460, EC 2.8.1.7). Catalysed by cysteine desulfurase: BAA_4645, BAA_4680, BAA_4910.
  Taurine <=> Sulfoacetaldehyde. Taurine + Pyruvate <=> Sulfoacetaldehyde + L-Alanine (R05652, EC 2.6.1.77). Catalysed by taurine-pyruvate aminotransferase: BAA_1709.
  Mercaptopyruvate <=> L-Cysteine. L-Cysteine + 2-Oxoglutarate <=> Mercaptopyruvate + Glutamate (R00896, EC 2.6.1.1). Catalysed by aspartate aminotransferase: aspB.
  Phosphoenolpyruvate <=> Pyruvate. Nucleoside triphosphate + Pyruvate <=> NDP + Phosphoenolpyruvate (R02320, EC 2.7.1.40). Catalysed by pyruvate kinase: pykA1, pyk.
  Oxaloacetate <=> L-Aspartate. L-Aspartate + H2O + Oxygen <=> Oxaloacetate + Ammonia + Hydrogen peroxide (R00357, EC 1.4.3.16, 1.4.3.2). Catalysed by L-aspartate oxidase: nadB; L-amino-acid oxidase: BAA_1994, BAA_2089.
  2-Oxoglutarate <=> Succinyl-CoA. 2-Oxoglutarate + CoA + NAD+ <=> Succinyl-CoA + CO2 + NADH + H+ (R08549, EC 1.2.1.105). Catalysed by 2-oxoglutarate dehydrogenase E1 component: odhA; dihydrolipoyl dehydrogenase: acoL, pdhD, bfmbC; 2-oxoglutarate dehydrogenase E2 component (dihydrolipoamide succinyltransferase): odhB.
  D-Glutamate <=> D-Glutamine. D-Glutamine + H2O <=> D-Glutamate + Ammonia (R01579, EC 3.5.1.2). Catalysed by glutaminase: glsA1, glsA2; phosphoribosylformylglycinamidine synthase subunit PurQ / glutaminase: purQ.
  L-Glutamine <=> D-Glutamine (R00579, EC 5.1.1.10). Catalysed by amino-acid racemase: BAA_2285, BAA_5018.
  5'-Methylthioadenosine <=> 5'-S-Methyl-5'-thioinosine. 5'-Methylthioadenosine + H2O <=> 5'-S-Methyl-5'-thioinosine + Ammonia (R09660, EC 3.5.4.31). Catalysed by 5-methylthioadenosine/S-adenosylhomocysteine deaminase: BAA_1934.
  2-Hydroxy-2,4-pentadienoate <=> 2-Hydroxy-6-oxonona-2,4-diene-1,9-dioate. 2-Hydroxy-2,4-pentadienoate + Succinate <=> 2-Hydroxy-6-oxonona-2,4-diene-1,9-dioate + H2O (R02603, EC 3.7.1.14). Catalysed by 2-hydroxy-6-oxonona-2,4-dienedioate hydrolase: BAA_3376.
  2-Hydroxy-6-oxoocta-2,4,7-trienoate <=> 3-Vinylcatechol. 3-Vinylcatechol + Oxygen <=> 2-Hydroxy-6-oxoocta-2,4,7-trienoate (R05404, EC 1.13.11.2). Catalysed by catechol 2,3-dioxygenase: BAA_3616.
  2-Methylpropanoyl-CoA <=> 2-Methylprop-2-enoyl-CoA. 2-Methylpropanoyl-CoA + Acceptor <=> 2-Methylprop-2-enoyl-CoA + Reduced acceptor (R02661, EC 1.3.8.1). Catalysed by butyryl-CoA dehydrogenase: BAA_5611.
  (S)-3-Hydroxyisobutyrate <=> (S)-Methylmalonate semialdehyde. (S)-3-Hydroxyisobutyrate + NAD+ <=> (S)-Methylmalonate semialdehyde + NADH + H+ (R05066, EC 1.1.1.31). Catalysed by 3-hydroxyisobutyrate dehydrogenase: BAA_2411.
  (S)-Methylmalonate semialdehyde <=> Propanoyl-CoA. (S)-Methylmalonate semialdehyde + CoA + NAD+ <=> Propanoyl-CoA + CO2 + NADH + H+ (R00935, EC 1.2.1.27). Catalysed by malonate-semialdehyde dehydrogenase (acetylating) / methylmalonate-semialdehyde dehydrogenase: mmsA1, mmsA2.
  (S)-Methylmalonate semialdehyde <=> Methylmalonate. (S)-Methylmalonate semialdehyde + NAD+ + H2O <=> Methylmalonate + NADH + H+ (R03869, EC 1.2.1.3). Catalysed by aldehyde dehydrogenase (NAD+): BAA_1364, BAA_2893, dhaS.
  (S)-Methylmalonate semialdehyde <=> L-3-Aminoisobutanoate. L-3-Aminoisobutanoate + 2-Oxoglutarate <=> (S)-Methylmalonate semialdehyde + L-Glutamate (R04188, EC 2.6.1.22). Catalysed by 4-aminobutyrate aminotransferase / (S)-3-amino-2-methylpropionate transaminase / 5-aminovalerate transaminase: gabT.
  2-Methylpropanoyl-CoA <=> [Dihydrolipoyllysine-residue (2-methylpropanoyl)transferase] S-(2-methylpropanoyl)dihydrolipoyllysine. 2-Methylpropanoyl-CoA + Enzyme N6-(dihydrolipoyl)lysine <=> CoA + [Dihydrolipoyllysine-residue (2-methylpropanoyl)transferase] S-(2-methylpropanoyl)dihydrolipoyllysine (R02662, EC 2.3.1.168). Catalysed by 2-oxoisovalerate dehydrogenase E2 component (dihydrolipoyl transacylase): bfmbB.
  Phenylpyruvate <=> 2-Hydroxyphenylacetate. Phenylpyruvate + Oxygen <=> 2-Hydroxyphenylacetate + CO2 (R01372, EC 1.13.11.27). Catalysed by 4-hydroxyphenylpyruvate dioxygenase: hppD.
  D-Phenylalanine <=> Phenylpyruvate. D-Phenylalanine + 2-Oxoglutarate <=> Phenylpyruvate + D-Glutamate (R01582, EC 2.6.1.21). Catalysed by D-alanine transaminase: dat1, dat2.
  L-Phenylalanine <=> Phenylpyruvate. L-Phenylalanine + H2O + Oxygen <=> Phenylpyruvate + Ammonia + Hydrogen peroxide (R00689, EC 1.4.3.2). Catalysed by L-amino-acid oxidase: BAA_1994, BAA_2089.
  2-Phenylacetamide <=> Phenylacetic acid. 2-Phenylacetamide + H2O <=> Phenylacetic acid + Ammonia (R02540, EC 3.5.1.4). Catalysed by amidase: BAA_1991, BAA_2138, BAA_2656.
  L-Phenylalanine <=> L-Tyrosine. Tetrahydrobiopterin + L-Phenylalanine + Oxygen <=> Dihydrobiopterin + L-Tyrosine + H2O (R01795, EC 1.14.16.1). Catalysed by phenylalanine-4-hydroxylase: BAA_4605.
  Ferulate <=> Feruloyl-CoA. Ferulate + CoA + ATP <=> Feruloyl-CoA + Products of ATP breakdown (R05744, EC 6.2.1.34). Catalysed by trans-feruloyl-CoA synthase: BAA_1998.
  Itaconate <=> Itaconyl-CoA. ATP + Itaconate + CoA <=> ADP + Orthophosphate + Itaconyl-CoA (R02404, EC 6.2.1.5). Catalysed by succinyl-CoA synthetase alpha subunit: sucD; succinyl-CoA synthetase beta subunit: sucC.
  Glycerone phosphate <=> Methylglyoxal. Glycerone phosphate <=> Methylglyoxal + Orthophosphate (R01016, EC 4.2.3.3). Catalysed by methylglyoxal synthase: mgsA (BAA_1623).
  2-Deoxy-5-keto-D-gluconic acid 6-phosphate <=> 2-Deoxy-5-keto-D-gluconic acid. 2-Deoxy-5-keto-D-gluconic acid + ATP <=> 2-Deoxy-5-keto-D-gluconic acid 6-phosphate + ADP (R05661, EC 2.7.1.92). Catalysed by 5-dehydro-2-deoxygluconokinase: BAA_2568.
  GTP <=> Guanosine 3'-diphosphate 5'-triphosphate. ATP + GTP <=> AMP + Guanosine 3'-diphosphate 5'-triphosphate (R00429, EC 2.7.6.5). Catalysed by GTP diphosphokinase / guanosine-3',5'-bis(diphosphate) 3'-diphosphatase: relA (BAA_4654); GTP pyrophosphokinase: BAA_1287, BAA_4591, BAA_A0203.
  Guanosine 3'-diphosphate 5'-triphosphate <=> Guanosine 3',5'-bis(diphosphate). Guanosine 3'-diphosphate 5'-triphosphate + H2O <=> Guanosine 3',5'-bis(diphosphate) + Orthophosphate (R03409, EC 3.6.1.11, 3.6.1.40). Catalysed by exopolyphosphatase / guanosine-5'-triphosphate,3'-diphosphate pyrophosphatase: BAA_4231.
  Guanosine 3',5'-bis(diphosphate) <=> GDP. Guanosine 3',5'-bis(diphosphate) + H2O <=> GDP + Diphosphate (R00336, EC 3.1.7.2). Catalysed by GTP diphosphokinase / guanosine-3',5'-bis(diphosphate) 3'-diphosphatase: relA.
  GDP <=> GTP. GTP + Pyruvate <=> GDP + Phosphoenolpyruvate (R00430, EC 2.7.1.40). Catalysed by pyruvate kinase: pykA1, pyk.
  GTP <=> 3',5'-Cyclic GMP. GTP <=> 3',5'-Cyclic GMP + Diphosphate (R00434, EC 4.6.1.1). Catalysed by anthrax edema toxin adenylate cyclase: cya (BAA_A0144).
  Guanosine <=> Guanine. Guanosine + H2O <=> Guanine + D-Ribose (R01677, EC 3.2.2.1). Catalysed by purine nucleosidase: BAA_2947, BAA_3635, BAA_5370.
  Guanine <=> GMP. GMP + Diphosphate <=> Guanine + 5-Phospho-alpha-D-ribose 1-diphosphate (R01229, EC 2.4.2.22, 2.4.2.8). Catalysed by hypoxanthine phosphoribosyltransferase: hpt (BAA_0076), hpt2 (BAA_5085); xanthine phosphoribosyltransferase: xpt (BAA_1660).
  Xanthosine <=> Xanthine. Xanthosine + H2O <=> Xanthine + D-Ribose (R02143, EC 3.2.2.1). Catalysed by purine nucleosidase: BAA_2947, BAA_3635, BAA_5370.
  Xanthine <=> Xanthosine 5'-phosphate. Xanthosine 5'-phosphate + Diphosphate <=> Xanthine + 5-Phospho-alpha-D-ribose 1-diphosphate (R02142, EC 2.4.2.22, 2.4.2.8). Catalysed by hypoxanthine phosphoribosyltransferase: hpt, hpt2; xanthine phosphoribosyltransferase: xpt.
  Xanthosine 5'-phosphate <=> Xanthosine. Xanthosine 5'-phosphate + H2O <=> Xanthosine + Orthophosphate (R02719, EC 3.1.3.5). Catalysed by 5'-nucleotidase: BAA_4343, BAA_5245; 5'-nucleotidase / UDP-sugar diphosphatase: BAA_3213.
  Xanthosine <=> Xanthine. Xanthosine + Orthophosphate <=> Xanthine + alpha-D-Ribose 1-phosphate (R02297, EC 2.4.2.1). Catalysed by purine-nucleoside phosphorylase: BAA_4329; purine-nucleoside phosphorylase: deoD.
  dGTP <=> dGMP. dGTP + H2O <=> dGMP + Diphosphate (R01855, EC 3.6.1.-). Catalysed by XTP/dITP diphosphohydrolase: BAA_4731.
  Deoxyguanosine <=> dGMP. ATP + Deoxyguanosine <=> ADP + dGMP (R01967, EC 2.7.1.113). Catalysed by deoxyguanosine kinase: BAA_0022.
  Deoxyguanosine <=> dGMP. dGMP + H2O <=> Deoxyguanosine + Orthophosphate (R01968, EC 3.1.3.5). Catalysed by 5'-nucleotidase: BAA_4343, BAA_5245; 5'-nucleotidase / UDP-sugar diphosphatase: BAA_3213.
  Deoxyguanosine <=> Guanine. Deoxyguanosine + Orthophosphate <=> Guanine + 2-Deoxy-D-ribose 1-phosphate (R01969, EC 2.4.2.1). Catalysed by purine-nucleoside phosphorylase: BAA_4329; purine-nucleoside phosphorylase: deoD.
  GTP <=> dGTP. GTP + Formate <=> dGTP + CO2 + H2O (R11633, EC 1.1.98.6). Catalysed by ribonucleoside-triphosphate reductase (formate): BAA_3692.
  Dihydrofolate <=> Folate. Dihydrofolate + NAD+ <=> Folate + NADH + H+ (R02235, EC 1.5.1.3). Catalysed by dihydrofolate reductase: dfrA.
  Folate <=> Tetrahydrofolate. Tetrahydrofolate + 2 NAD+ <=> Folate + 2 NADH + 2 H+ (R00937, EC 1.5.1.3). Catalysed by dihydrofolate reductase: dfrA.
  Folinic acid <=> 5,10-Methenyltetrahydrofolate. ATP + Folinic acid + H+ <=> ADP + Orthophosphate + 5,10-Methenyltetrahydrofolate (R02301, EC 6.3.3.2). Catalysed by 5-formyltetrahydrofolate cyclo-ligase: BAA_4508.
  Tetrahydrofolate <=> 10-Formyltetrahydrofolate. L-Methionyl-tRNA + 10-Formyltetrahydrofolate <=> Tetrahydrofolate + N-Formylmethionyl-tRNA (R03940, EC 2.1.2.9). Catalysed by methionyl-tRNA formyltransferase: fmt (BAA_4028).
  Tetrahydrofolate <=> 5,10-Methenyltetrahydrofolate. 5'-Phosphoribosylglycinamide + 5,10-Methenyltetrahydrofolate + H2O <=> 5'-Phosphoribosyl-N-formylglycinamide + Tetrahydrofolate (R04326, EC 2.1.2.2). Catalysed by phosphoribosylglycinamide formyltransferase 1: purN.
  Folate <=> Tetrahydrofolate. Tetrahydrofolate + 2 NADP+ <=> Folate + 2 NADPH + 2 H+ (R00940, EC 1.5.1.3). Catalysed by dihydrofolate reductase: dfrA.
  Dihydrofolate <=> Folate. Dihydrofolate + NADP+ <=> Folate + NADPH + H+ (R02236, EC 1.5.1.3). Catalysed by dihydrofolate reductase: dfrA.
  L-Methionine <=> 4-Methylthio-2-oxobutanoic acid. L-Methionine + H2O + Oxygen <=> 4-Methylthio-2-oxobutanoic acid + Ammonia + Hydrogen peroxide (R00648, EC 1.4.3.2). Catalysed by L-amino-acid oxidase: BAA_1994, BAA_2089.
  L-Methionine <=> Methanethiol. O-Acetyl-L-homoserine + Methanethiol <=> L-Methionine + Acetate (R00651, EC 2.5.1.49). Catalysed by O-acetylhomoserine (thiol)-lyase: BAA_5683.
  Thiosulfate <=> Sulfite. Thiosulfate + Cyanide ion <=> Sulfite + Thiocyanate (R01931, EC 2.8.1.1). Catalysed by thiosulfate/3-mercaptopyruvate sulfurtransferase: BAA_1668.
  P1,P4-Bis(5'-adenosyl)tetraphosphate <=> ADP. P1,P4-Bis(5'-adenosyl)tetraphosphate + H2O <=> 2 ADP (R00125, EC 3.6.1.41). Catalysed by bis(5'-nucleosyl)-tetraphosphatase (symmetrical): BAA_4576.
  Adenosine <=> Adenine. Adenosine + H2O <=> Adenine + D-Ribose (R01245, EC 3.2.2.1). Catalysed by purine nucleosidase: BAA_2947, BAA_3635, BAA_5370.
  Adenosine <=> Adenine. Adenosine + Orthophosphate <=> Adenine + alpha-D-Ribose 1-phosphate (R01561, EC 2.4.2.1). Catalysed by purine-nucleoside phosphorylase: BAA_4329; purine-nucleoside phosphorylase: deoD; purine-nucleoside/S-methyl-5'-thioadenosine phosphorylase / adenosine deaminase: BAA_4066.
  AMP <=> Adenine. AMP + Diphosphate <=> Adenine + 5-Phospho-alpha-D-ribose 1-diphosphate (R00190, EC 2.4.2.7). Catalysed by adenine phosphoribosyltransferase: apt (BAA_4655).
  ATP <=> 3',5'-Cyclic AMP. ATP <=> 3',5'-Cyclic AMP + Diphosphate (R00089, EC 4.6.1.1). Catalysed by anthrax edema toxin adenylate cyclase: cya.
  dATP <=> dADP. dATP + Pyruvate <=> dADP + Phosphoenolpyruvate (R01138, EC 2.7.1.40). Catalysed by pyruvate kinase: pykA1, pyk.
  dADP <=> dAMP. ATP + dAMP <=> ADP + dADP (R01547, EC 2.7.4.3). Catalysed by adenylate kinase: adk.
  dAMP <=> Deoxyadenosine. dAMP + H2O <=> Deoxyadenosine + Orthophosphate (R02088, EC 3.1.3.5). Catalysed by 5'-nucleotidase: BAA_4343, BAA_5245; 5'-nucleotidase / UDP-sugar diphosphatase: BAA_3213.
  Deoxyadenosine <=> Adenine. Deoxyadenosine + Orthophosphate <=> Adenine + 2-Deoxy-D-ribose 1-phosphate (R02557, EC 2.4.2.1). Catalysed by purine-nucleoside phosphorylase: BAA_4329; purine-nucleoside phosphorylase: deoD.
  dAMP <=> Deoxyadenosine. ATP + Deoxyadenosine <=> ADP + dAMP (R02089, EC 2.7.1.76). Catalysed by deoxyadenosine/deoxycytidine kinase: BAA_0021.
  ATP <=> dATP. ATP + Formate <=> dATP + CO2 + H2O (R11634, EC 1.1.98.6). Catalysed by ribonucleoside-triphosphate reductase (formate): BAA_3692.
  Methanesulfonic acid <=> Sulfite. Methanesulfonic acid + Reduced FMN + Oxygen <=> FMN + Sulfite + H2O + Formaldehyde (R10206, EC 1.14.14.34, 1.14.14.5). Catalysed by alkanesulfonate monooxygenase: ssuD (BAA_2973).
  L-Methionine <=> Methanethiol. L-Methionine + H2O <=> Methanethiol + Ammonia + 2-Oxobutanoate (R00654, EC 4.4.1.11). Catalysed by methionine-gamma-lyase: megL (BAA_4918).
  L-Methionine <=> L-Methionine S-oxide. L-Methionine + Thioredoxin disulfide + H2O <=> L-Methionine S-oxide + Thioredoxin (R02025, EC 1.8.4.14). Catalysed by L-methionine (R)-S-oxide reductase: BAA_4917.
  Cob(I)yrinate a,c diamide <=> Adenosyl cobyrinate a,c diamide. Cob(I)yrinate a,c diamide + ATP <=> Adenosyl cobyrinate a,c diamide + Triphosphate (R05220, EC 2.5.1.17). Catalysed by cob(I)alamin adenosyltransferase: BAA_1567.
  1-(5'-Phosphoribosyl)-5-amino-4-imidazolecarboxamide <=> 5-Amino-4-imidazolecarboxyamide. 1-(5'-Phosphoribosyl)-5-amino-4-imidazolecarboxamide + Diphosphate <=> 5-Amino-4-imidazolecarboxyamide + 5-Phospho-alpha-D-ribose 1-diphosphate (R04378, EC 2.4.2.7). Catalysed by adenine phosphoribosyltransferase: apt.
  Inosine <=> Hypoxanthine. Inosine + H2O <=> Hypoxanthine + D-Ribose (R01770, EC 3.2.2.1). Catalysed by purine nucleosidase: BAA_2947, BAA_3635, BAA_5370.
  Hypoxanthine <=> Adenine. Adenine + H2O <=> Hypoxanthine + Ammonia (R01244, EC 3.5.4.2). Catalysed by adenine deaminase: BAA_3082.
  Hypoxanthine <=> Deoxyinosine. Deoxyinosine + Orthophosphate <=> Hypoxanthine + 2-Deoxy-D-ribose 1-phosphate (R02748, EC 2.4.2.1). Catalysed by purine-nucleoside phosphorylase: BAA_4329; purine-nucleoside phosphorylase: deoD.
  IMP <=> Hypoxanthine. IMP + Diphosphate <=> Hypoxanthine + 5-Phospho-alpha-D-ribose 1-diphosphate (R01132, EC 2.4.2.8). Catalysed by hypoxanthine phosphoribosyltransferase: hpt, hpt2.
  IMP <=> GMP. IMP + Ammonia + NADP+ <=> GMP + NADPH + H+ (R01134, EC 1.7.1.7). Catalysed by GMP reductase: guaC (BAA_5736).
  Dimethylallyl diphosphate <=> tRNA containing 6-isopentenyladenosine. Dimethylallyl diphosphate + tRNA adenine <=> Diphosphate + tRNA containing 6-isopentenyladenosine (R01122, EC 2.5.1.75). Catalysed by tRNA dimethylallyltransferase: miaA (BAA_3866).
  3-Methyl-2-oxobutanoic acid <=> L-Valine. L-Valine + H2O + NAD+ <=> 3-Methyl-2-oxobutanoic acid + Ammonia + NADH + H+ (R01434, EC 1.4.1.9). Catalysed by leucine dehydrogenase: BAA_4406.
  3-Methyl-2-oxobutanoic acid <=> [Dihydrolipoyllysine-residue (2-methylpropanoyl)transferase] S-(2-methylpropanoyl)dihydrolipoyllysine. 3-Methyl-2-oxobutanoic acid + Enzyme N6-(lipoyl)lysine <=> [Dihydrolipoyllysine-residue (2-methylpropanoyl)transferase] S-(2-methylpropanoyl)dihydrolipoyllysine + CO2 (R01701, EC 1.2.4.4). Catalysed by 2-oxoisovalerate dehydrogenase E1 component subunit alpha: bfmbAa; 2-oxoisovalerate dehydrogenase E1 component subunit beta: bfmbAb.
  2-Oxobutanoate <=> Propanoyl-CoA. 2-Oxobutanoate + CoA <=> Propanoyl-CoA + Formate (R06987, EC 2.3.1.54). Catalysed by formate C-acetyltransferase: pfl.
  2-Oxobutanoate <=> 2-(alpha-Hydroxypropyl)thiamine diphosphate. 2-Oxobutanoate + Thiamin diphosphate <=> 2-(alpha-Hydroxypropyl)thiamine diphosphate + CO2 (R10996, EC 1.2.4.4). Catalysed by 2-oxoisovalerate dehydrogenase E1 component subunit alpha: bfmbAa; 2-oxoisovalerate dehydrogenase E1 component subunit beta: bfmbAb.
  2-(alpha-Hydroxypropyl)thiamine diphosphate <=> Enzyme N6-(S-propyldihydrolipoyl)lysine. 2-(alpha-Hydroxypropyl)thiamine diphosphate + Enzyme N6-(lipoyl)lysine <=> Enzyme N6-(S-propyldihydrolipoyl)lysine + Thiamin diphosphate (R10997, EC 1.2.4.4). Catalysed by 2-oxoisovalerate dehydrogenase E1 component subunit alpha: bfmbAa; 2-oxoisovalerate dehydrogenase E1 component subunit beta: bfmbAb.
  (S)-3-Methyl-2-oxopentanoic acid <=> L-Isoleucine. L-Isoleucine + NAD+ + H2O <=> (S)-3-Methyl-2-oxopentanoic acid + Ammonia + NADH + H+ (R02196, EC 1.4.1.9). Catalysed by leucine dehydrogenase: BAA_4406.
  (S)-3-Methyl-2-oxopentanoic acid <=> [Dihydrolipoyllysine-residue (2-methylpropanoyl)transferase] S-(2-methylbutanoyl)dihydrolipoyllysine. (S)-3-Methyl-2-oxopentanoic acid + Enzyme N6-(lipoyl)lysine <=> [Dihydrolipoyllysine-residue (2-methylpropanoyl)transferase] S-(2-methylbutanoyl)dihydrolipoyllysine + CO2 (R04225, EC 1.2.4.4). Catalysed by 2-oxoisovalerate dehydrogenase E1 component subunit alpha: bfmbAa; 2-oxoisovalerate dehydrogenase E1 component subunit beta: bfmbAb.
  (S)-2-Methylbutanoyl-CoA <=> [Dihydrolipoyllysine-residue (2-methylpropanoyl)transferase] S-(2-methylbutanoyl)dihydrolipoyllysine. (S)-2-Methylbutanoyl-CoA + Enzyme N6-(dihydrolipoyl)lysine <=> CoA + [Dihydrolipoyllysine-residue (2-methylpropanoyl)transferase] S-(2-methylbutanoyl)dihydrolipoyllysine (R03174, EC 2.3.1.168). Catalysed by 2-oxoisovalerate dehydrogenase E2 component (dihydrolipoyl transacylase): bfmbB.
  D-Fructose <=> D-Fructose 6-phosphate. ATP + D-Fructose <=> ADP + D-Fructose 6-phosphate (R00760, EC 2.7.1.4). Catalysed by fructokinase: scrK (BAA_0860).
  D-Fructose 1-phosphate <=> Glycerone phosphate. D-Fructose 1-phosphate <=> Glycerone phosphate + D-Glyceraldehyde (R02568, EC 4.1.2.13). Catalysed by fructose-bisphosphate aldolase, class II: fba1, fba2.
  D-Fructose 1-phosphate <=> D-Fructose 1,6-bisphosphate. ATP + D-Fructose 1-phosphate <=> ADP + D-Fructose 1,6-bisphosphate (R13203, EC 2.7.1.56). Catalysed by 1-phosphofructokinase: fruB (BAA_3870).
  D-Fructose <=> D-Fructose 1-phosphate. Protein N(pi)-phospho-L-histidine + D-Fructose <=> Protein histidine + D-Fructose 1-phosphate (R03232, EC 2.7.1.202). Catalysed by fructose PTS system EIIBC or EIIC component: BAA_3869.
  beta-D-Glucose <=> beta-D-Glucose 6-phosphate. ATP + beta-D-Glucose <=> ADP + beta-D-Glucose 6-phosphate (R01600, EC 2.7.1.2). Catalysed by glucokinase: glcK.
  alpha-D-Glucose <=> Dextrin. Dextrin + H2O <=> D-Glucose + Dextrin (R01791, EC 3.2.1.10). Catalysed by oligo-1,6-glucosidase: malL (BAA_4254).
  alpha-D-Glucose 6-phosphate <=> alpha-D-Glucose. Protein N(pi)-phospho-L-histidine + D-Glucose <=> Protein histidine + alpha-D-Glucose 6-phosphate (R02738, EC 2.7.1.199). Catalysed by sugar PTS system EIIA component: BAA_5590; glucose PTS system EIICBA or EIICB component: ptsG (BAA_4292).
  CTP <=> CMP. CTP + H2O <=> CMP + Diphosphate (R00515, EC 3.6.1.-). Catalysed by nucleoside triphosphate pyrophosphatase: maf (BAA_4705).
  CMP <=> Cytidine. CMP + H2O <=> Cytidine + Orthophosphate (R00511, EC 3.1.3.5). Catalysed by 5'-nucleotidase: BAA_4343, BAA_5245; 5'-nucleotidase / UDP-sugar diphosphatase: BAA_3213.
  Cytidine <=> Uridine. Cytidine + H2O <=> Uridine + Ammonia (R01878, EC 3.5.4.5). Catalysed by cytidine deaminase: cdd1 (BAA_1963), BAA_2915, BAA_3723, cdd2 (BAA_4545).
  Cytidine <=> Cytosine. Cytidine + Orthophosphate <=> Cytosine + alpha-D-Ribose 1-phosphate (R02296, EC 2.4.2.2). Catalysed by pyrimidine-nucleoside phosphorylase: pyn1, pyn2.
  CMP <=> Cytidine. ATP + Cytidine <=> ADP + CMP (R00513, EC 2.7.1.48). Catalysed by uridine kinase: BAA_3062, BAA_3120, udk (BAA_4628).
  CMP <=> Cytidine. UTP + Cytidine <=> UDP + CMP (R00516). Catalysed by uridine kinase: BAA_3062, BAA_3120, udk.
  CMP <=> Cytidine. GTP + Cytidine <=> GDP + CMP (R00517, EC 2.7.1.48). Catalysed by uridine kinase: BAA_3062, BAA_3120, udk.
  CMP <=> Cytidine. dATP + Cytidine <=> dADP + CMP (R01548). Catalysed by uridine kinase: BAA_3062, BAA_3120, udk.
  CMP <=> Cytidine. dGTP + Cytidine <=> dGDP + CMP (R02091). Catalysed by uridine kinase: BAA_3062, BAA_3120, udk.
  CMP <=> Cytidine. dCTP + Cytidine <=> dCDP + CMP (R02371). Catalysed by uridine kinase: BAA_3062, BAA_3120, udk.
  CMP <=> Cytidine. dUTP + Cytidine <=> dUDP + CMP (R02372). Catalysed by uridine kinase: BAA_3062, BAA_3120, udk.
  CDP <=> CMP. ATP + CMP <=> ADP + CDP (R00512, EC 2.7.4.25). Catalysed by CMP/dCMP kinase: cmk (BAA_1587).
  dUDP <=> dUMP. ATP + dUMP <=> ADP + dUDP (R02098, EC 2.7.4.9). Catalysed by dTMP kinase: tmk.
  dUMP <=> dCMP. dCMP + H2O <=> dUMP + Ammonia (R01663, EC 3.5.4.12). Catalysed by dCMP deaminase: comEB (BAA_4571).
  dUTP <=> UTP. UTP + Formate <=> dUTP + CO2 + H2O (R11635, EC 1.1.98.6). Catalysed by ribonucleoside-triphosphate reductase (formate): BAA_3692.
  CTP <=> dCTP. CTP + Formate <=> dCTP + CO2 + H2O (R11636, EC 1.1.98.6). Catalysed by ribonucleoside-triphosphate reductase (formate): BAA_3692.
  L-Lysine <=> (3S)-3,6-Diaminohexanoate (R00461, EC 5.4.3.2). Catalysed by lysine 2,3-aminomutase: kamA (BAA_2364).
  D-Lysine <=> 6-Amino-2-oxohexanoate. D-Lysine + 2-Oxo acid <=> 6-Amino-2-oxohexanoate + D-Amino acid (R02851, EC 2.6.1.21). Catalysed by D-alanine transaminase: dat1, dat2.
  L-Serine <=> D-Serine (R00589, EC 5.1.1.10). Catalysed by amino-acid racemase: BAA_2285, BAA_5018.
  D-Serine <=> Pyruvate. D-Serine <=> Pyruvate + Ammonia (R00221, EC 4.3.1.18). Catalysed by D-serine dehydratase: dsdA (BAA_1856).
  L-Serine <=> Dehydroalanine. L-Serine <=> Dehydroalanine + H2O (R00590, EC 4.3.1.17). Catalysed by L-serine dehydratase: sdaAA1, sdaAB1, sdaAA2, sdaAB2.
  L-Serine <=> 5,10-Methylenetetrahydromethanopterin. L-Serine + 5,6,7,8-Tetrahydromethanopterin <=> 5,10-Methylenetetrahydromethanopterin + Glycine + H2O (R09099, EC 2.1.2.1). Catalysed by glycine hydroxymethyltransferase: glyA.
  Chitin <=> N-Acetyl-D-glucosamine. Chitin + H2O <=> N-Acetyl-D-glucosamine + Chitin (R01206, EC 3.2.1.14). Catalysed by chitinase: BAA_0449, chi36 (BAA_3878).
  Chitin <=> Chitobiose. Chitin + H2O <=> Chitobiose + Chitin (R02334, EC 3.2.1.14). Catalysed by chitinase: BAA_0449, chi36.
  Uroporphyrinogen I <=> Coproporphyrinogen I. Uroporphyrinogen I <=> Coproporphyrinogen I + 4 CO2 (R04972, EC 4.1.1.37). Catalysed by uroporphyrinogen decarboxylase: hemE.
  Heme <=> Heme O. Heme + H2O + trans,trans-Farnesyl diphosphate <=> Heme O + Diphosphate (R07411, EC 2.5.1.141). Catalysed by heme o synthase: BAA_4180.
  Heme O <=> Heme A. Heme O + H2O + 2 Acceptor <=> Heme A + 2 Reduced acceptor (R07412, EC 1.17.99.9). Catalysed by heme a synthase: ctaA (BAA_4181).
  L-Proline <=> Hydroxyproline. L-Proline + 2-Oxoglutarate + Oxygen <=> Hydroxyproline + Succinate + CO2 (R01252, EC 1.14.11.2). Catalysed by prolyl 4-hydroxylase: BAA_4476.
  Hydroxyproline <=> L-1-Pyrroline-3-hydroxy-5-carboxylate. Hydroxyproline + NAD+ <=> L-1-Pyrroline-3-hydroxy-5-carboxylate + NADH + H+ (R03291, EC 1.5.1.2). Catalysed by pyrroline-5-carboxylate reductase: proC1, proC2, proC3.
  Hydroxyproline <=> L-1-Pyrroline-3-hydroxy-5-carboxylate. Hydroxyproline + NADP+ <=> L-1-Pyrroline-3-hydroxy-5-carboxylate + NADPH + H+ (R03293, EC 1.5.1.2). Catalysed by pyrroline-5-carboxylate reductase: proC1, proC2, proC3.
  L-Proline <=> D-Proline (R01255, EC 5.1.1.4). Catalysed by proline racemase: BAA_1004, BAA_2896.
  alpha-D-Ribose 1-phosphate <=> D-Ribose 5-phosphate (R01057, EC 5.4.2.2, 5.4.2.7). Catalysed by phosphoglucomutase: BAA_5189; phosphopentomutase: deoB (BAA_4330).
  UMP <=> UTP. UTP + H2O <=> UMP + Diphosphate (R00662, EC 3.6.1.-). Catalysed by nucleoside triphosphate pyrophosphatase: maf.
  UMP <=> Uridine. UMP + H2O <=> Uridine + Orthophosphate (R00963, EC 3.1.3.5). Catalysed by 5'-nucleotidase: BAA_4343, BAA_5245; 5'-nucleotidase / UDP-sugar diphosphatase: BAA_3213.
  UMP <=> Uracil. UMP + Diphosphate <=> Uracil + 5-Phospho-alpha-D-ribose 1-diphosphate (R00966, EC 2.4.2.9). Catalysed by uracil phosphoribosyltransferase: upp (BAA_5585); pyrimidine operon attenuation protein / uracil phosphoribosyltransferase: pyrR (BAA_4055).
  UMP <=> Uridine. UTP + Uridine <=> UDP + UMP (R00967). Catalysed by uridine kinase: BAA_3062, BAA_3120, udk.
  UMP <=> Uridine. GTP + Uridine <=> GDP + UMP (R00968, EC 2.7.1.48). Catalysed by uridine kinase: BAA_3062, BAA_3120, udk.
  UMP <=> Uridine. ITP + Uridine <=> IDP + UMP (R00970). Catalysed by uridine kinase: BAA_3062, BAA_3120, udk.
  UMP <=> Uridine. dGTP + Uridine <=> dGDP + UMP (R01880). Catalysed by uridine kinase: BAA_3062, BAA_3120, udk.
  UMP <=> Uridine. dTTP + Uridine <=> dTDP + UMP (R02097). Catalysed by uridine kinase: BAA_3062, BAA_3120, udk.
  UMP <=> Uridine. dCTP + Uridine <=> dCDP + UMP (R02327). Catalysed by uridine kinase: BAA_3062, BAA_3120, udk.
